One subsystem of Path2Models BMID000000140355, a genome-scale metabolic model of Escherichia coli (strain SMS-3-5 / SECEC): 3 reactions and 3 genes.
The model assigns no subsystems; reactions are grouped by the KEGG pathway of their KEGG reaction, so a group may be only a fragment of its pathway. Arrows are two-way because the pipeline did not curate directions.

reaction | equation | compartment | EC | gene rule | PMID
retinol:NAD+ oxidoreductase | H(+) + NADH(2-) + retinal <-> all-trans-retinol + NAD(+) | intracellular | 1.1.1.1, 1.1.1.105 | EcSMS35_0387 or EcSMS35_1696 | -
retinol: NADP+ oxidoreductase | H(+) + retinal + NADPH <-> all-trans-retinol + NADP(+) | intracellular | 1.1.1.-, 1.1.1.105, 1.1.1.300 | EcSMS35_0387 or EcSMS35_1696 | -
retinyl-palmitate palmitohydrolase | H2O + all-trans-retinyl palmitate <-> H(+) + palmitate + all-trans-retinol | intracellular | 3.1.1.-, 3.1.1.1, 3.1.1.13, 3.1.1.21, 3.1.1.3, 3.1.1.64 | MetaCyc_GHHB_3689_MONOMER | -

Subsystem: Retinol metabolism